One subsystem of AGORA2 Escherichia coli BCE019 MS 13, a genome-scale metabolic model of Escherichia coli BCE019 MS 13, version 2.01: 9 reactions and 11 genes.

1. Ferrochelatase, Cytosol
   Fe2+ + Protoporphyrin => 2 proton + Protoheme  (cytosol)
   Genes: ECBCE019MS13_RS21305

2. Heme O synthase, EC 2.5.1.-
   Farnesyl diphosphate + Water + Protoheme => Heme O + Diphosphate  (cytosol)
   Genes: ECBCE019MS13_RS21540

3. glutamate-1-semialdehyde aminotransferase, EC 5.4.3.8
   L-Glutamate 1-semialdehyde <=> 5-Amino-4-oxopentanoate  (cytosol)
   Genes: ECBCE019MS13_RS22760

4. Porphobilinogen Synthase, EC 4.2.1.24
   2 5-Amino-4-oxopentanoate => 2 Water + proton + Porphobilinogen  (cytosol)
   Genes: ECBCE019MS13_RS21810

5. Hydroxymethylbilane Synthase, EC 2.5.1.61, 4.3.1.8
   Water + 4 Porphobilinogen => Hydroxymethylbilane + 4 Ammonium  (cytosol)
   Genes: ECBCE019MS13_RS04240

6. Uroporphyrinogen-Iii Synthase, EC 4.2.1.75
   Hydroxymethylbilane => Water + Uroporphyrinogen III  (cytosol)
   Genes: (WP_000026049.1 or ECBCE019MS13_RS04245) or (ECBCE019MS13_RS21965 or WP_001697814.1)

7. Uroporphyrinogen Decarboxylase (Uroporphyrinogen Iii), EC 4.1.1.37
   4 proton + Uroporphyrinogen III => 4 Carbon dioxide + Coproporphyrinogen III  (cytosol)
   Genes: ECBCE019MS13_RS03400

8. Coproporphyrinogen Oxidase (O2 Required), EC 1.3.3.3
   Coproporphyrinogen III + 2 proton + O2 => 2 Carbon dioxide + 2 Water + Protoporphyrinogen IX  (cytosol)
   Genes: ECBCE019MS13_RS0124935

9. uroporphyrinogen decarboxylase (uroporphyrinogen I), EC 4.1.1.37
   UroporphyrinogenI + 4 proton => 4 Carbon dioxide + Coproporphyrinogen I  (cytosol)
   Genes: ECBCE019MS13_RS03400

Genes: ECBCE019MS13_RS0124935, ECBCE019MS13_RS21305, ECBCE019MS13_RS22760, ECBCE019MS13_RS21540, ECBCE019MS13_RS04240, ECBCE019MS13_RS21810, WP_000026049.1, ECBCE019MS13_RS04245, ECBCE019MS13_RS21965, WP_001697814.1, ECBCE019MS13_RS03400

Subsystem: Heme synthesis